De Novo Triacylglycerol Biosynthesis TG(18:3(6Z,9Z,12Z)/18:3(6Z,9Z,12Z)/22:1(13Z)) (SMP0075623, PW076639)

Organism: Bos taurus
Category: Metabolic

Description:
A triglyceride (TG, triacylglycerol, TAG, or triacylglyceride) is an ester derived from glycerol and three fatty acids. Triglycerides are the main constituents of body fat in humans and other animals, as well as vegetable fat. They are also present in the blood to enable the bidirectional transference of adipose fat and blood glucose from the liver, and are a major component of human skin oils (Wikipedia). De novo biosynthesis of triglycerides is also known as the phosphatidic acid pathway, and it is mainly associated with the liver and adipose tissue. All membrane-localized enzymes are coloured dark green in the image. First, dihydroxyacetone phosphate (or glycerone phosphate) from glycolysis is used by the cytosolic enzyme glycerol-3-phosphate dehydrogenase [NAD(+)] to synthesize sn-glycerol 3-phosphate. Second, the mitochondrial outer membrane enzyme glycerol-3-phosphate acyltransferase esterifies an acyl-group to the sn-1 position of sn-glycerol 3-phosphate to form 1-acyl-sn-glycerol 3-phosphate (lysophosphatidic acid or LPA). The next three steps are localized to the endoplasmic reticulum membrane. The enzyme 1-acyl-sn-glycerol-3-phosphate acyltransferase converts LPA into phosphatidic acid (1,2-diacyl-sn-glycerol 3-phosphate) by esterifying an acyl-group to the sn-2 position of the glycerol backbone. Next, magnesium-dependent phosphatidate phosphatase catalyzes the conversion of phosphatidic acid into diacylglycerol. Last, the enzyme diacylglycerol O-acyltransferase synthesizes triacylglycerol from diacylglycerol and a fatty acyl-CoA.

Proteins:
Glycerol-3-phosphate dehydrogenase [NAD(+)], cytoplasmic (GPD1, Q5EA88); Dihydroxyacetone phosphate acyltransferase (GNPAT, A4IF87); Lipin 1 (LPIN1, E1BPE8); Diacylglycerol O-acyltransferase 1 (DGAT1, Q8MK44); 1-acyl-sn-glycerol-3-phosphate acyltransferase alpha (AGPAT1, Q95JH2)

Metabolites:
Coenzyme A; DG(18:3(6Z,9Z,12Z)/18:3(6Z,9Z,12Z)/0:0); Dihydroxyacetone phosphate; Erucoyl-CoA; Glycerol 3-phosphate; Hydrogen Ion; LPA(18:3(6Z,9Z,12Z)/0:0); NAD; NADH; PA(18:3(6Z,9Z,12Z)/18:3(6Z,9Z,12Z)); Phosphate; TG(18:3(6Z,9Z,12Z)/18:3(6Z,9Z,12Z)/22:1(13Z)); Water; gamma-Linolenoyl-CoA

Reactions:
1. NADH + Dihydroxyacetone phosphate + Hydrogen Ion => NAD + Glycerol 3-phosphate; catalysed by Glycerol-3-phosphate dehydrogenase [NAD(+)], cytoplasmic (GPD1)
2. gamma-Linolenoyl-CoA + Glycerol 3-phosphate => Coenzyme A + LPA(18:3(6Z,9Z,12Z)/0:0); catalysed by Dihydroxyacetone phosphate acyltransferase (GNPAT)
3. Transport: LPA(18:3(6Z,9Z,12Z)/0:0) [Mitochondrial Outer Membrane] => LPA(18:3(6Z,9Z,12Z)/0:0) [Endoplasmic Reticulum Membrane]
4. LPA(18:3(6Z,9Z,12Z)/0:0) + gamma-Linolenoyl-CoA => Coenzyme A + PA(18:3(6Z,9Z,12Z)/18:3(6Z,9Z,12Z)); catalysed by 1-acyl-sn-glycerol-3-phosphate acyltransferase alpha (AGPAT1)
5. Water + PA(18:3(6Z,9Z,12Z)/18:3(6Z,9Z,12Z)) => DG(18:3(6Z,9Z,12Z)/18:3(6Z,9Z,12Z)/0:0) + Phosphate; catalysed by Lipin 1 (LPIN1)
6. DG(18:3(6Z,9Z,12Z)/18:3(6Z,9Z,12Z)/0:0) + Erucoyl-CoA => Coenzyme A + TG(18:3(6Z,9Z,12Z)/18:3(6Z,9Z,12Z)/22:1(13Z)); catalysed by Diacylglycerol O-acyltransferase 1 (DGAT1)

Linked pathways:
Glycolysis via Dihydroxyacetone phosphate